3-chlorocatechol degradation I (ortho) in an organism or community that the file does not name
Subsystem of C_acetobutylicum (DriesClose/Validation-PaRMMoSaHN), a genome-scale metabolic model of an organism or community that the file does not name. It holds 14 reactions and 2 genes.

- H+ + NADH + Maleylacetate → NAD + 3-Oxoadipate in the cytosol. 3-oxoadipate:NAD+ oxidoreductase (EC 1.3.1.32), encoded by BCPNCO_18690.
- H+ + NADPH + Maleylacetate → NADP + 3-Oxoadipate in the cytosol. 3-oxoadipate:NADP+ oxidoreductase (EC 1.3.1.32), encoded by BCPNCO_18690.
- 2-Chloro-5-oxo-2,5-dihydrofuran-2-acetate ⇌ H+ + 3-Chloro-cis,cis-muconate in the cytosol. 2-Chloro-2,5-dihydro-5-oxofuran-2-acetate lyase (decyclizing) (EC 5.5.1.7), encoded by BCPNCO_01100.
- 3-Chloro-cis,cis-muconate ⇌ Cl- + 4-Carboxymethylenebut-2-en-4-olide in the cytosol. rxn06910 (EC 5.5.1.7), encoded by BCPNCO_01100.
- Cl- + trans-2-Chlorodienelactone ⇌ 2,5-Dichloro-cis,cis-muconate in the cytosol. rxn03693 (EC 5.5.1.7), encoded by BCPNCO_01100.
- 2,3,5-Trichloro-cis,cis-muconate ⇌ Cl- + 2,5-Dichloro-carboxymethylenebut-2-en-4-olide in the cytosol. 2-chloro-2,5-dihydro-5-oxofuran-2-acetate lyase (EC 5.5.1.7), encoded by BCPNCO_01100.
- 2-Chloro-cis,cis-muconate ⇌ Cl- + trans-4-Carboxymethylenebut-2-en-4-olide in the cytosol. 2-chloro-2,5-dihydro-5-oxofuran-2-acetate lyase (decyclizing) (EC 5.5.1.7), encoded by BCPNCO_01100.
- Tetrachloro-cis,cis-muconate ⇌ Cl- + 2,3,5-Trichlorodienelactone in the cytosol. 2,3,5-trichlorodienelactone lyase (decyclizing) (EC 5.5.1.7), encoded by BCPNCO_01100.
- 3,5-Dichloro-2-methylmuconolactone ⇌ H+ + Cl- + 3-Chloro-2-methyldienelactone in the cytosol. chloromuconate cycloisomerase (EC 5.5.1.7), encoded by BCPNCO_01100.
- 3,5-Dichloro-2-methylmuconate ⇌ Cl- + 2-Chloro-5-methyl-cis-dienelactone in the cytosol. chloromuconate cycloisomerase (EC 5.5.1.7), encoded by BCPNCO_01100.
- 4-Methylmuconolactone ⇌ H+ + 3-Methyl-cis,cis-muconate in the cytosol. 4-Methylmuconolactone lyase (decyclizing) (EC 5.5.1.1), encoded by BCPNCO_01100.
- H+ + 2-Fluoro-cis,cis-muconate → 5-Fluoromuconolactone in the cytosol. 5-fluoromuconolactone lyase (decyclizing) (EC 5.5.1.7), encoded by BCPNCO_01100.
- H+ + 3,5-Dichloro-2-methylmuconate ⇌ 3,5-Dichloro-2-methylmuconolactone in the cytosol. chloromuconate chloromuconate (EC 5.5.1.7), encoded by BCPNCO_01100.
- H+ + NADH + 5-Methylmaleylacetate → NAD + 2-Methyl-3-oxoadipate in the cytosol. maleylacetate reductase (EC 1.3.1.32), encoded by BCPNCO_18690.

Genes: BCPNCO_18690, BCPNCO_01100